Glutamate metabolism in Clostridium bolteae 90B8
Subsystem of AGORA2 Clostridium bolteae 90B8, a genome-scale metabolic model of Clostridium bolteae 90B8, version 2.01. It holds 9 reactions and 25 genes.

- 2-Oxoglutarate + D-alanine <-> D-Glutamate + Pyruvate in the cytosol. D-alanine transaminase (EC 2.6.1.21), encoded by HMPREF1097_RS15655. MetaNetX MNXR629.
- D-Glutamate <-> 5-Oxo-D-proline + H2O in the cytosol. D-Glutamate hydro-lyase (cyclizing), encoded by HMPREF1097_RS22350 or WP_002568917.1.
- D-Glutamate <-> L-glutamate in the cytosol. glutamate racemase (EC 5.1.1.3), encoded by 997897.5.1308.peg or 997897.5.3929.peg. MetaNetX MNXR31606.
- ATP + L-glutamate + H+ <-> ADP + L-Glutamyl 1-phosphate in the cytosol. ATP:L-glutamate 1-phosphotransferase, encoded by WP_002569448.1 or HMPREF1097_RS09100.
- ATP + L-glutamate + Ammonium -> ADP + L-glutamine + H+ + phosphate in the cytosol. Glutamine Synthetase (EC 6.3.1.2), encoded by 997897.5.1889_18.peg or 997897.5.3488_19.peg. Rhea 16172; KEGG R00253; MetaNetX MNXR100024.
- 2 L-glutamate + NADP+ <-> 2-Oxoglutarate + L-glutamine + H+ + NADPH in the cytosol. L-Glutamate:NADP+ oxidoreductase (transaminating) (EC 1.4.1.13), encoded by (HMPREF1097_RS14800 or HMPREF1097_RS15590 or HMPREF1097_RS19465) and (HMPREF1097_RS16840 or HMPREF1097_RS17805 or HMPREF1097_RS19460 or HMPREF1097_RS09280). MetaNetX MNXR31609.
- L-glutamate + H2O + NADP+ <-> 2-Oxoglutarate + H+ + NADPH + Ammonium in the cytosol. glutamate dehydrogenase (NADP) (EC 1.4.1.4), encoded by 997897.5.3643.peg or 997897.5.3919.peg or 997897.5.3937_8.peg. MetaNetX MNXR82980.
- 2-Oxoglutarate + L-glutamine + H+ + NADH -> 2 L-glutamate + NAD+ in the cytosol. glutamate synthase (NADH2) (EC 1.4.1.13), encoded by 997897.5.2266_1.peg or 997897.5.2553_2.peg or 997897.5.2758_2.peg or 997897.5.3078_2.peg or 997897.5.3079_1.peg or 997897.5.922_2.peg. MetaNetX MNXR31608.
- L-glutamate + H2O + NAD+ -> 2-Oxoglutarate + H+ + NADH + Ammonium in the cytosol. glutamate dehydrogenase (NAD) (EC 1.4.1.4), encoded by 997897.5.3643.peg or 997897.5.3919.peg. MetaNetX MNXR82979.

Genes: HMPREF1097_RS15655, WP_002569448.1, HMPREF1097_RS09100, 997897.5.1889_18.peg, 997897.5.3488_19.peg, 997897.5.3643.peg, 997897.5.3919.peg, 997897.5.3937_8.peg, HMPREF1097_RS22350, WP_002568917.1, HMPREF1097_RS14800, HMPREF1097_RS15590, HMPREF1097_RS19465, HMPREF1097_RS16840, HMPREF1097_RS17805, HMPREF1097_RS19460, HMPREF1097_RS09280, 997897.5.1308.peg, 997897.5.3929.peg, 997897.5.2266_1.peg, 997897.5.2553_2.peg, 997897.5.2758_2.peg, 997897.5.3078_2.peg, 997897.5.3079_1.peg, 997897.5.922_2.peg